556261.0 (lanl/friendlyNets): Streptomycin biosynthesis
Organism: Clostridium sp. D5
7 reactions and 17 genes.
The model file names no subsystems; reactions are grouped by the subsystem or pathway that their identifiers have in BiGG, VMH, KEGG or MetaCyc, so a group may be only a fragment of its pathway.

reaction | equation | compartment | EC | gene rule | PMID
rxn00879_c0: myo-Inositol:NAD+ 2-oxidoreductase | L-Inositol + NAD <-> 2-Inosose + NADH + H+ | cytosol | 1.1.1.18 | EGB91172.1 or EGB94383.1 or EGB94382.1 or EGB94380.1 or EGB94674.1 or EGB94346.1 or EGB91495.1 | -
rxn01675_c0: dTTP:alpha-D-glucose-1-phosphate thymidylyltransferase | Glucose-1-phosphate + TTP -> PPi + dTDPglucose | cytosol | 2.7.7.24 | EGB94019.1 | -
rxn01997_c0: dTDPglucose 4,6-hydro-lyase | dTDPglucose -> H2O + dTDP-4-oxo-6-deoxy-D-glucose | cytosol | 4.2.1.46 | EGB94018.1 | -
rxn02000_c0: dTDP-4-dehydro-6-deoxy-D-glucose 3,5-epimerase | dTDP-4-oxo-6-deoxy-D-glucose <-> dTDP-4-oxo-L-rhamnose | cytosol | 5.1.3.13 | EGB94003.1 or EGB94016.1 or EGB94014.1 | -
rxn02003_c0: dTDP-6-deoxy-L-mannose:NADP+ 4-oxidoreductase | dTDP-rhamnose + NADP <-> NADPH + H+ + dTDP-4-oxo-L-rhamnose | cytosol | 1.1.1.133 | EGB94017.1 or EGB90736.1 | -
rxn00216_c0: ATP:D-glucose 6-phosphotransferase | ATP + D-Glucose -> ADP + H+ + D-glucose-6-phosphate | cytosol | 2.7.1.1, 2.7.1.2 | EGB91299.1 | -
rxn05072_c0: 1D-myo-inositol-3-phosphate lyase (isomerizing) | D-glucose-6-phosphate <-> Inositol 3-phosphate | cytosol | 5.5.1.4 | EGB94497.1 or EGB94500.1 | -

Genes: EGB94003.1, EGB94016.1, EGB94014.1, EGB94018.1, EGB91172.1, EGB94383.1, EGB94382.1, EGB94380.1, EGB94674.1, EGB94346.1, EGB91495.1, EGB94019.1, EGB94497.1, EGB94500.1, EGB91299.1, EGB94017.1, EGB90736.1